One subsystem of 1659.4 (emmamglass/PATHGENN), a genome-scale metabolic model of Actinomyces israelii: 3 reactions and 2 genes.
The model file names no subsystems; reactions are grouped by the subsystem or pathway that their identifiers have in BiGG, VMH, KEGG or MetaCyc, so a group may be only a fragment of its pathway.
Gene identifiers with a prefix, such as hya:HY04AAS1_1631, appear to be sequence matches in KEGG and can belong to other species.

- 3,4-Dihydroxymandelaldehyde + NADH + H+ <=> 3,4-Dihydroxyphenylethyleneglycol + NAD in the cytosol. 3,4-Dihydroxyphenylglycolaldehyde Reductase (EC 1.1.1.1), encoded by hya:HY04AAS1_1631.
- 5-Carboxy-2-oxohept-3-enedioate + H+ => 2-Hydroxyhepta-2,4-dienedioate + CO2 in the cytosol. 5-Oxopent-3-ene-1,2,5-tricarboxylate carboxy-lyase (EC 4.1.1.68), encoded by aac:Aaci_0337.
- 2-Oxohept-3-enedioate <=> 2-Hydroxyhepta-2,4-dienedioate in the cytosol. rxn02885 (EC 5.3.2.M1, 5.3.3.-), encoded by aac:Aaci_0337.

Genes: hya:HY04AAS1_1631, aac:Aaci_0337

Subsystem: Tyrosine metabolism